One subsystem of AGORA2 Bacillus cereus G9842, a genome-scale metabolic model of Bacillus cereus G9842, version 2.01: 8 reactions and 9 genes.

1. N-acetylglutamate synthase, EC 2.3.1.1
   Acetyl-CoA + L-glutamate → N-acetyl-L-glutamate(2-) + CoA + H+  (cytosol)
   Genes: 405531.7.4159_19_1.peg or 405531.7.4159_19_1.peg

2. Acetylornithine deacetylase, reversible, EC 3.5.1.14, 3.5.1.16
   N(2)-acetyl-L-ornithine + H2O ⇌ Acetate + Ornithine  (cytosol)
   Genes: 405531.7.300_14.peg or 405531.7.4157_8.peg

3. ornithine carbamoyltransferase, EC 2.1.3.3
   Carbamoyl phosphate + Ornithine ⇌ L-citrulline + H+ + phosphate  (cytosol)
   Genes: 405531.7.350_21.peg or 405531.7.4156_21.peg

4. Ornithine Decarboxylase, EC 4.1.1.17
   H+ + Ornithine → CO2 + Putrescine  (cytosol)

5. Spermidine Synthase, EC 2.5.1.16
   S-Adenosylmethioninamine + Putrescine → 5-Methylthioadenosine + H+ + Spermidine  (cytosol)
   Genes: 6666666.58845.peg.5211 or 6666666.58845.peg.5378

6. N-acetyl-g-glutamyl-phosphate reductase, EC 1.2.1.38
   2-acetamido-5-oxopentanoate + NADP+ + phosphate ⇌ N-acetyl-L-gamma-glutamyl phosphate(3-) + H+ + NADPH  (cytosol)
   Genes: 405531.7.4158_5.peg

7. Arginase, EC 3.5.3.1
   L-arginine + H2O → Ornithine + Urea  (cytosol)
   Genes: 6666666.58845.peg.151

8. L-Glutamate 5-Semialdehyde Dehydratase (Spontaneous)
   L-Glutamate 5-semialdehyde → 1-Pyrroline-5-carboxylate + H2O + H+  (cytosol)

Subsystem: Urea cycle